Glycine and Serine Metabolism in an organism or community that the file does not name
Subsystem of ECOR38_model (tsuruubi/ECORMA), a genome-scale metabolic model of an organism or community that the file does not name. It holds 16 reactions and 22 genes.
The model file names no subsystems; reactions are grouped by the subsystem or pathway that their identifiers have in BiGG, VMH, KEGG or MetaCyc, so a group may be only a fragment of its pathway.

- 4-Hydroxy-L-threonine ⇌ Glycolaldehyde + Glycine in the cytosol. 4-hydroxy-L-threonine aldolase, encoded by ECOR38_cds_2175.
- L-Serine + 5,6,7,8-Tetrahydrofolate ⇌ Glycine + H2O + 5,10-Methylenetetrahydrofolate in the cytosol. Glycine hydroxymethyltransferase, reversible (EC 2.1.2.1), encoded by ECOR38_cds_2810.
- Acetyl-CoA + Glycine ⇌ L-2-Amino-3-oxobutanoate + CoA in the cytosol. Glycine C-acetyltransferase (EC 2.3.1.29, 2.3.1.37), encoded by ECOR38_cds_1490 or ECOR38_cds_2771.
- (S)-2-Hydroxyglutarate + NAD+ ⇌ 2-Oxoglutarate + H+ + NADH in the cytosol. (S)-alpha-hydroxyglutarate dehydrogenase (EC 1.1.1.272, 1.1.1.399), encoded by ECOR38_cds_2337.
- NADP+ + D-Serine ⇌ 2-Aminomalonate semialdehyde + H+ + NADPH in the cytosol. D-serine dehydrogenase, encoded by ECOR38_cds_4363.
- NADP+ + L-Serine ⇌ 2-Aminomalonate semialdehyde + H+ + NADPH in the cytosol. L-serine dehydrogenase (EC 1.1.1.276), encoded by ECOR38_cds_4363.
- ATP + (R)-Glycerate → D-Glycerate 2-phosphate + ADP + H+ in the cytosol. Glycerate kinase (EC 2.7.1.165, 2.7.1.31), encoded by ECOR38_cds_1057.
- 3-Phospho-D-glycerate + NAD+ → 3-Phosphohydroxypyruvate + H+ + NADH in the cytosol. Phosphoglycerate dehydrogenase (EC 1.1.1.95), encoded by ECOR38_cds_2337.
- 3-Phosphohydroxypyruvate + L-Glutamate → 2-Oxoglutarate + O-Phospho-L-serine in the cytosol. Phosphoserine transaminase (EC 2.6.1.52), encoded by ECOR38_cds_3745.
- H2O + O-Phospho-L-serine → Phosphate + L-Serine in the cytosol. Phosphoserine phosphatase (L-serine) (EC 3.1.3.3), encoded by ECOR38_cds_1858.
- L-Serine → Ammonium + Pyruvate in the cytosol. L-serine deaminase (EC 4.3.1.15, 4.3.1.17, 4.3.1.19), encoded by ECOR38_cds_0206 or ECOR38_cds_1047 or ECOR38_cds_1052 or ECOR38_cds_3156 or ECOR38_cds_3375.
- H2O + O-Phospho-L-serine → Phosphate + L-Serine in the periplasm. Phospho-L-serine phosphatase (periplasmic) (EC 3.1.3.3), encoded by ECOR38_cds_1737 or ECOR38_cds_3528.
- H2O + O2 + Sarcosine → Formaldehyde + Glycine + Hydrogen peroxide in the cytosol. Sarcosine oxidase (EC 1.5.3.1), encoded by ECOR38_cds_0513.
- D-Serine → Ammonium + Pyruvate in the cytosol. D-serine deaminase (EC 4.3.1.18), encoded by ECOR38_cds_3975.
- (S)-2-Hydroxyglutarate + O2 → 2-Oxoglutarate + Hydrogen peroxide in the cytosol. S-2-hydroxyglutarate oxidase, encoded by ECOR38_cds_3818.
- NAD+ + L-Threonine → L-2-Amino-3-oxobutanoate + H+ + NADH in the cytosol. L-threonine dehydrogenase (EC 1.1.1.103), encoded by ECOR38_cds_0246 or ECOR38_cds_2744 or ECOR38_cds_2770.